A KEGG organism pathway
Organism: Acinetobacter baumannii AYE (Prokaryotes > Bacteria > other Gammaproteobacteria > Acinetobacter)
The steps and any description are KEGG's general ones. This genome's genes are matched to them by orthology.

## Reaction sequence 1
1) Oxaloacetate => Phosphoenolpyruvate. GTP + Oxaloacetate <=> GDP + Phosphoenolpyruvate + CO2 (R00431, EC 4.1.1.32). Catalysed by phosphoenolpyruvate carboxykinase (GTP): pckG (ABAYE0818). Alternatively: ITP + Oxaloacetate <=> IDP + Phosphoenolpyruvate + CO2 (R00726, EC 4.1.1.32). Catalysed by phosphoenolpyruvate carboxykinase (GTP): pckG.
2) Phosphoenolpyruvate <=> 2-Phospho-D-glycerate. 2-Phospho-D-glycerate <=> Phosphoenolpyruvate + H2O (R00658, EC 4.2.1.11). Catalysed by enolase 1/2/3: eno (ABAYE1669).
3) 2-Phospho-D-glycerate <=> 3-Phospho-D-glycerate (R01518, EC 5.4.2.12). Catalysed by 2,3-bisphosphoglycerate-independent phosphoglycerate mutase: gpmI (ABAYE3537).
4) 3-Phospho-D-glycerate <=> 3-Phospho-D-glyceroyl phosphate. ATP + 3-Phospho-D-glycerate <=> ADP + 3-Phospho-D-glyceroyl phosphate (R01512, EC 2.7.2.3). Catalysed by phosphoglycerate kinase: pgk (ABAYE2090).
5) 3-Phospho-D-glyceroyl phosphate <=> D-Glyceraldehyde 3-phosphate. D-Glyceraldehyde 3-phosphate + Orthophosphate + NAD+ <=> 3-Phospho-D-glyceroyl phosphate + NADH + H+ (R01061, EC 1.2.1.12). Catalysed by glyceraldehyde 3-phosphate dehydrogenase (phosphorylating): gap (ABAYE0958), epd (ABAYE2594).
6) D-Glyceraldehyde 3-phosphate <=> Glycerone phosphate (R01015, EC 5.3.1.1). Catalysed by triosephosphate isomerase (TIM): tpiA (ABAYE3443).
7) Glycerone phosphate + D-Glyceraldehyde 3-phosphate <=> D-Fructose 1,6-bisphosphate. D-Fructose 1,6-bisphosphate <=> Glycerone phosphate + D-Glyceraldehyde 3-phosphate (R01068, EC 4.1.2.13). Catalysed by fructose-bisphosphate aldolase, class II: fda (ABAYE2088).
8) D-Fructose 1,6-bisphosphate => D-Fructose 6-phosphate. D-Fructose 1,6-bisphosphate + H2O <=> D-Fructose 6-phosphate + Orthophosphate (R00762, EC 3.1.3.11). Catalysed by fructose-1,6-bisphosphatase I: fbp (ABAYE0899).

## Reaction sequence 2
1) Pyruvate + Thiamin diphosphate => 2-(alpha-Hydroxyethyl)thiamine diphosphate. Pyruvate + Thiamin diphosphate <=> 2-(alpha-Hydroxyethyl)thiamine diphosphate + CO2 (R00014, EC 1.2.4.1). Catalysed by pyruvate dehydrogenase E1 component: aceE (ABAYE0157).
2) 2-(alpha-Hydroxyethyl)thiamine diphosphate + Enzyme N6-(lipoyl)lysine <=> [Dihydrolipoyllysine-residue acetyltransferase] S-acetyldihydrolipoyllysine + Thiamin diphosphate (R03270, EC 1.2.4.1). Catalysed by pyruvate dehydrogenase E1 component: aceE.
3) [Dihydrolipoyllysine-residue acetyltransferase] S-acetyldihydrolipoyllysine <=> Acetyl-CoA + Enzyme N6-(dihydrolipoyl)lysine. Acetyl-CoA + Enzyme N6-(dihydrolipoyl)lysine <=> CoA + [Dihydrolipoyllysine-residue acetyltransferase] S-acetyldihydrolipoyllysine (R02569, EC 2.3.1.12). Catalysed by pyruvate dehydrogenase E2 component (dihydrolipoyllysine-residue acetyltransferase): aceF (ABAYE0158), acoC (ABAYE1946).
  Alternative to steps 1-3: Pyruvate => Acetyl-CoA. Pyruvate + CoA + NAD+ <=> Acetyl-CoA + CO2 + NADH + H+ (R00209, EC 1.2.1.104). Catalysed by pyruvate dehydrogenase E1 component: aceE; dihydrolipoyl dehydrogenase: ABAYE0505, lpd (ABAYE0782), acoD (ABAYE1945); pyruvate dehydrogenase E2 component (dihydrolipoyllysine-residue acetyltransferase): aceF, acoC.
4) Enzyme N6-(dihydrolipoyl)lysine <=> Enzyme N6-(lipoyl)lysine. Enzyme N6-(dihydrolipoyl)lysine + NAD+ <=> Enzyme N6-(lipoyl)lysine + NADH + H+ (R07618, EC 1.8.1.4). Catalysed by dihydrolipoyl dehydrogenase: ABAYE0505, lpd, acoD.

## Further reactions
  alpha-D-Glucose 6-phosphate <=> D-Fructose 6-phosphate (R13199, EC 5.3.1.9). Catalysed by glucose-6-phosphate isomerase: pgi (ABAYE3801).
  alpha-D-Glucose <=> beta-D-Glucose (R01602, EC 5.1.3.3). Catalysed by aldose 1-epimerase: ABAYE2829.
  alpha-D-Glucose 6-phosphate <=> beta-D-Glucose 6-phosphate (R02739, EC 5.3.1.9). Catalysed by glucose-6-phosphate isomerase: pgi.
  alpha-D-Glucose 6-phosphate <=> beta-D-Fructose 6-phosphate (R02740, EC 5.3.1.9). Catalysed by glucose-6-phosphate isomerase: pgi.
  D-Glyceraldehyde 3-phosphate => 3-Phospho-D-glycerate. D-Glyceraldehyde 3-phosphate + NADP+ + H2O <=> 3-Phospho-D-glycerate + NADPH + H+ (R01058, EC 1.2.1.9). Catalysed by glyceraldehyde-3-phosphate dehydrogenase (NADP+): ABAYE3277.
  Pyruvate <=> Phosphoenolpyruvate. ATP + Pyruvate + H2O <=> AMP + Phosphoenolpyruvate + Orthophosphate (R00199, EC 2.7.9.2). Catalysed by pyruvate, water dikinase: ppsA (ABAYE1391).
  Acetate => Acetyl-CoA. ATP + Acetate + CoA <=> AMP + Diphosphate + Acetyl-CoA (R00235, EC 6.2.1.1). Catalysed by acetyl-CoA synthetase: acs (ABAYE0179), ABAYE1413, ABAYE3766.
  Acetaldehyde <=> Acetate. Acetaldehyde + NAD+ + H2O <=> Acetate + NADH + H+ (R00710, EC 1.2.1.3). Catalysed by aldehyde dehydrogenase (NAD+): putative aldehyde dehydrogenase (ABAYE1066), ald1 (ABAYE1460).
  Acetaldehyde <=> Acetate. Acetaldehyde + NADP+ + H2O <=> Acetate + NADPH + H+ (R00711, EC 1.2.1.-). Catalysed by aldehyde dehydrogenase: ald1.
  Ethanol <=> Acetaldehyde. Ethanol + NADP+ <=> Acetaldehyde + NADPH + H+ (R00746, EC 1.1.1.2). Catalysed by alcohol/geraniol dehydrogenase (NADP+): ABAYE0043.
  Ethanol <=> Acetaldehyde. Ethanol + NAD+ <=> Acetaldehyde + NADH + H+ (R00754, EC 1.1.1.1). Catalysed by S-(hydroxymethyl)glutathione dehydrogenase / alcohol dehydrogenase: frmA (ABAYE1861), adhC (p3ABAYE0024); alcohol dehydrogenase: ABAYE1463.
  D-Glucose 1-phosphate <=> alpha-D-Glucose 6-phosphate (R00959, EC 5.4.2.2). Catalysed by phosphomannomutase / phosphoglucomutase: algC (ABAYE2928).

## Compounds on the reference map, across all species
Pyruvate; Acetyl-CoA; D-Glucose; Acetate; Oxaloacetate; Thiamin diphosphate; Phosphoenolpyruvate; Acetaldehyde; D-Glucose 1-phosphate; Glycerone phosphate; D-Glyceraldehyde 3-phosphate; (S)-Lactate; 3-Phospho-D-glycerate; beta-D-Glucose; 3-Phospho-D-glyceroyl phosphate; alpha-D-Glucose; Ethanol; 2-Phospho-D-glycerate; alpha-D-Glucose 6-phosphate; 2,3-Bisphospho-D-glycerate; beta-D-Glucose 6-phosphate; Salicin; 2-(alpha-Hydroxyethyl)thiamine diphosphate; beta-D-Fructose 6-phosphate; beta-D-Fructose 1,6-bisphosphate; Arbutin; Arbutin 6-phosphate; Salicin 6-phosphate; Enzyme N6-(lipoyl)lysine

This pathway is Glycolysis / Gluconeogenesis - Acinetobacter baumannii AYE.
KEGG pathway aby00010
Class: Metabolism > Carbohydrate metabolism

Glycolysis is the process of converting glucose into pyruvate and generating small amounts of ATP (energy) and NADH (reducing power). It is a central pathway that produces important precursor metabolites: six-carbon compounds of glucose-6P and fructose-6P and three-carbon compounds of glycerone-P, glyceraldehyde-3P, glycerate-3P, phosphoenolpyruvate, and pyruvate. Acetyl-CoA, another important precursor metabolite, is produced by oxidative decarboxylation of pyruvate. When the enzyme genes of this pathway are examined in completely sequenced genomes, the reaction steps of three-carbon compounds from glycerone-P to pyruvate form a conserved core module, which is found in almost all organisms and which sometimes contains operon structures in bacterial genomes. Gluconeogenesis is a synthesis pathway of glucose from noncarbohydrate precursors. It is essentially a reversal of glycolysis with minor variations of alternative paths.

## Modules complete in this genome
  Gluconeogenesis, oxaloacetate => fructose-6P (M00003)
  Pyruvate oxidation, pyruvate => acetyl-CoA (M00307)
